output_orthofinder_from_ec042 (PaulineGHG/aucomana): genome-scale metabolic model of an organism or community that the file does not name
File output_orthofinder_from_ec042.sbml in the GitHub repository PaulineGHG/aucomana.

The model has 1500 reactions, 1803 metabolites and 1200 genes. Metabolites by compartment: cytosol 1759, extracellular 44.

Subsystems (reactions, genes):
- Reactions with no subsystem: 511, 544
- oleate beta-oxidation: 31, 11
- tRNA charging: 20, 22
- mixed acid fermentation: 16, 38
- palmitate biosynthesis II (type II fatty acid synthase): 15, 6
- heterolactic fermentation: 14, 24
- gluconeogenesis I: 13, 17
- purine nucleobases degradation II (anaerobic): 13, 16
- Bifidobacterium shunt: 12, 19
- peptidoglycan recycling I: 12, 15
- glycolysis I (from glucose 6-phosphate): 12, 18
- mycolate biosynthesis: 12, 6
- Calvin-Benson-Bassham cycle: 11, 13
- glycolysis III (from glucose): 11, 16
- glycolysis II (from fructose 6-phosphate): 11, 17
- formaldehyde assimilation III (dihydroxyacetone cycle): 10, 15
- TCA cycle I (prokaryotic): 10, 15
- tRNA processing: 10, 5
- methylaspartate cycle: 10, 15
- L-histidine biosynthesis: 10, 8
- superpathway of pyrimidine deoxyribonucleotides de novo biosynthesis (E. coli): 10, 9
- Rubisco shunt: 9, 13
- gluconeogenesis III: 9, 15
- gluconeogenesis II (Methanobacterium thermoautotrophicum): 9, 12
- TCA cycle IV (2-oxoglutarate decarboxylase): 9, 14
- reductive TCA cycle I: 9, 16
- L-lysine biosynthesis I: 9, 11
- streptorubin B biosynthesis: 9, 4
- methylerythritol phosphate pathway II: 8, 7
- TCA cycle II (plants and fungi): 8, 13
- TCA cycle III (animals): 8, 16
- glycolysis IV (plant cytosol): 8, 13
- (S)-lactate fermentation to propanoate, acetate and hydrogen: 8, 22
- L-arginine biosynthesis II (acetyl cycle): 8, 11
- L-arginine biosynthesis III (via N-acetyl-L-citrulline): 8, 9
- partial TCA cycle (obligate autotrophs): 8, 12
- TCA cycle V (2-oxoglutarate synthase): 8, 13
- UDP-N-acetylmuramoyl-pentapeptide biosynthesis I (meso-diaminopimelate containing): 8, 9
- enterobactin biosynthesis: 8, 3
- folate transformations I: 7, 7
- formaldehyde assimilation II (assimilatory RuMP Cycle): 7, 11
- methylerythritol phosphate pathway I: 7, 6
- glycolysis V (Pyrococcus): 7, 10
- superpathway of glucose and xylose degradation: 7, 13
- Entner-Doudoroff pathway I: 7, 11
- ethylene biosynthesis V (engineered): 7, 9
- UDP-N-acetylmuramoyl-pentapeptide biosynthesis II (lysine-containing): 7, 8
- 3-hydroxypropanoate/4-hydroxybutanate cycle: 7, 11
- reductive TCA cycle II: 7, 14
- TCA cycle VII (acetate-producers): 7, 11
- TCA cycle VI (Helicobacter): 7, 13
- fatty acid beta-oxidation I: 7, 9
- C4 photosynthetic carbon assimilation cycle, PEPCK type: 7, 5
- UMP biosynthesis II: 7, 18
- N10-formyl-tetrahydrofolate biosynthesis: 7, 7
- folate transformations II: 7, 7
- pyridoxal 5'-phosphate biosynthesis I: 7, 7
- lipid A-core biosynthesis (E. coli K-12): 7, 7
- C4 photosynthetic carbon assimilation cycle, NAD-ME type: 6, 5
- ubiquinol-8 biosynthesis (prokaryotic): 6, 6
- TCA cycle VIII (Chlamydia): 6, 10
- formaldehyde assimilation I (serine pathway): 6, 10
- glycerol degradation to butanol: 6, 9
- superpathway of fermentation (Chlamydomonas reinhardtii): 6, 15
- glyoxylate cycle: 6, 9
- purine ribonucleosides degradation: 6, 3
- L-arginine biosynthesis IV (archaebacteria): 6, 9
- L-lysine biosynthesis II: 6, 8
- L-lysine biosynthesis VI: 6, 8
- UDP-N-acetylmuramoyl-pentapeptide biosynthesis III (meso-diaminopimelate containing): 6, 7
- pyrimidine deoxyribonucleotides de novo biosynthesis II: 6, 5
- starch biosynthesis: 6, 5
- tetrapyrrole biosynthesis I (from glutamate): 6, 6
- NAD de novo biosynthesis I (from aspartate): 6, 5
- pyridine nucleotide cycling (plants): 6, 12
- NAD salvage pathway I (PNC VI cycle): 6, 5
- Ac/N-end rule pathway: 6, 1
- tRNA-uridine 2-thiolation and selenation (bacteria): 6, 5
- lipid IVA biosynthesis (P. gingivalis): 6, 4
- anaerobic energy metabolism (invertebrates, mitochondrial): 5, 9
- 1,3-propanediol biosynthesis (engineered): 5, 7
- purine nucleobases degradation I (anaerobic): 5, 8
- pentose phosphate pathway (non-oxidative branch) II: 5, 7
- pentose phosphate pathway (non-oxidative branch): 5, 7
- L-leucine biosynthesis: 5, 5
- UDP-N-acetyl-D-glucosamine biosynthesis I: 5, 4
- chorismate biosynthesis from 3-dehydroquinate: 5, 7
- Entner-Doudoroff pathway III (semi-phosphorylative): 5, 7
- ethanolamine utilization: 5, 12
- gallate degradation III (anaerobic): 5, 6
- L-isoleucine biosynthesis I (from threonine): 5, 12
- L-isoleucine biosynthesis III: 5, 10
- pyruvate fermentation to hexanol (engineered): 5, 5
- L-ornithine biosynthesis I: 5, 5
- L-glutamine biosynthesis III: 5, 6
- adenosine nucleotides degradation II: 5, 12
- inosine-5'-phosphate biosynthesis II: 5, 5
- 5-aminoimidazole ribonucleotide biosynthesis I: 5, 5
- D-galactose degradation I (Leloir pathway): 5, 7
- L-arginine degradation II (AST pathway): 5, 5
- L-lysine biosynthesis III: 5, 7
- UMP biosynthesis I: 5, 8
- UMP biosynthesis III: 5, 8
- type I lipoteichoic acid biosynthesis (S. aureus): 5, 7
- pyrimidine deoxyribonucleotides de novo biosynthesis I: 5, 7
- superpathway of adenosylcobalamin salvage from cobinamide I: 5, 4
- L-methionine biosynthesis I: 5, 6
- flavin biosynthesis I (bacteria and plants): 5, 5
- flavin biosynthesis III (fungi): 5, 5
- sucrose biosynthesis I (from photosynthesis): 5, 8
- stachyose degradation: 5, 6
- ppGpp biosynthesis: 5, 3
- sucrose biosynthesis II: 5, 6
- glycogen degradation II: 5, 5
- L-citrulline biosynthesis: 5, 17
- lipid IVA biosynthesis: 5, 5
- L-ascorbate degradation II (bacterial, aerobic): 5, 7
- pyridoxal 5'-phosphate salvage I: 5, 3
- pyridoxal 5'-phosphate salvage II (plants): 5, 3
- 4-amino-2-methyl-5-diphosphomethylpyrimidine biosynthesis II: 5, 5
- peptidoglycan biosynthesis II (staphylococci): 5, 8
- peptidoglycan biosynthesis IV (Enterococcus faecium): 5, 8
- colanic acid (Escherichia coli K12) biosynthesis: 5, 5
- polymyxin resistance: 5, 4
- peptidoglycan recycling II: 5, 8
- CDP-diacylglycerol biosynthesis II: 4, 4
- 4-deoxy-L-threo-hex-4-enopyranuronate degradation: 4, 4
- galactitol degradation: 4, 24
- phosphopantothenate biosynthesis I: 4, 4
- 3-methylbutanol biosynthesis (engineered): 4, 4
- 2-methylcitrate cycle I: 4, 4
- ubiquinol-8 biosynthesis (eukaryotic): 4, 4
- GDP-mannose biosynthesis: 4, 6
- 1-butanol autotrophic biosynthesis (engineered): 4, 6
- fatty acid elongation -- saturated: 4, 5
- N-acetyl-D-galactosamine degradation: 4, 8
- D-galactosamine and N-acetyl-D-galactosamine degradation: 4, 8
- acetylene degradation: 4, 10
- L-valine biosynthesis: 4, 9
- L-isoleucine biosynthesis IV: 4, 9
- L-glutamate degradation V (via hydroxyglutarate): 4, 7
- fatty acid beta-oxidation II (peroxisome): 4, 6
- fatty acid beta-oxidation VI (peroxisome): 4, 6
- purine deoxyribonucleosides degradation I: 4, 2
- adenine and adenosine salvage III: 4, 4
- S-adenosyl-L-methionine salvage I: 4, 6
- nucleoside and nucleotide degradation (archaea): 4, 3
- inosine-5'-phosphate biosynthesis I: 4, 3
- superpathway of 5-aminoimidazole ribonucleotide biosynthesis: 4, 4
- 5-aminoimidazole ribonucleotide biosynthesis II: 4, 4
- anaerobic energy metabolism (invertebrates, cytosol): 4, 8
- D-galacturonate degradation I: 4, 4
- glycogen degradation I: 4, 5
- L-tryptophan biosynthesis: 4, 4
- urea cycle: 4, 7
- L-arginine biosynthesis I (via L-ornithine): 4, 7
- 3-hydroxypropanoate cycle: 4, 6
- L-carnitine degradation I: 4, 4
- CDP-diacylglycerol biosynthesis I: 4, 4
- pyrimidine deoxyribonucleotides de novo biosynthesis III: 4, 6
- superpathway of adenosylcobalamin salvage from cobinamide II: 4, 4
- adenosylcobinamide-GDP salvage from cobinamide I: 4, 3
- CMP-3-deoxy-D-manno-octulosonate biosynthesis: 4, 6
- L-methionine biosynthesis II (plants): 4, 6
- pyrimidine deoxyribonucleosides salvage: 4, 3
- biotin biosynthesis from 8-amino-7-oxononanoate I: 4, 4
- D-fructuronate degradation: 4, 4
- coenzyme A biosynthesis I (prokaryotic): 4, 3
- siroheme biosynthesis: 4, 2
- dTDP-N-acetylthomosamine biosynthesis: 4, 4
- thiazole component of thiamine diphosphate biosynthesis I: 4, 4
- folate polyglutamylation: 4, 2
- pyruvate fermentation to propanoate I: 4, 10
- superpathway of glyoxylate cycle and fatty acid degradation: 4, 8
- incomplete reductive TCA cycle: 4, 10
- D-galactarate degradation I: 4, 6
- photorespiration: 4, 6
- glycolate and glyoxylate degradation I: 4, 6
- D-glucarate degradation I: 4, 7
- NAD/NADP-NADH/NADPH cytosolic interconversion (yeast): 4, 4
- glycogen biosynthesis I (from ADP-D-Glucose): 4, 4
- UDP-N-acetyl-D-glucosamine biosynthesis II: 4, 4
- glucose and glucose-1-phosphate degradation: 4, 4
- UDP-N-acetyl-D-galactosamine biosynthesis II: 4, 4
- guanosine nucleotides degradation III: 4, 12
- inosine 5'-phosphate degradation: 4, 12
- adenosine nucleotides degradation I: 4, 11
- superpathway of (Kdo)2-lipid A biosynthesis: 4, 3
- C4 photosynthetic carbon assimilation cycle, NADP-ME type: 4, 3
- NAD salvage pathway V (PNC V cycle): 4, 4
- NAD salvage pathway II (PNC IV cycle): 4, 3
- heme b biosynthesis I (aerobic): 4, 5
- 3,8-divinyl-chlorophyllide a biosynthesis III (aerobic, light independent): 4, 5
- 3,8-divinyl-chlorophyllide a biosynthesis I (aerobic, light-dependent): 4, 5
- peptidoglycan biosynthesis V (beta-lactam resistance): 4, 4
- peptidoglycan maturation (meso-diaminopimelate containing): 4, 9
- lipid IVA biosynthesis (P. putida): 4, 4
- CDP-diacylglycerol biosynthesis III: 3, 3
- 3,6-anhydro-alpha-L-galactopyranose degradation: 3, 3
- chitin degradation to ethanol: 3, 4
- PWY1ZNC-1: 3, 4
- pentose phosphate pathway (partial): 3, 4
- 2-methylcitrate cycle II: 3, 3
- poly(glycerol phosphate) wall teichoic acid biosynthesis: 3, 3
- poly(ribitol phosphate) wall teichoic acid biosynthesis I (B. subtilis): 3, 3
- poly(3-O-beta-D-glucopyranosyl-N-acetylgalactosamine 1-phosphate) wall teichoic acid biosynthesis: 3, 3
- poly(ribitol phosphate) wall teichoic acid biosynthesis II (S. aureus): 3, 3
- citrate lyase activation: 3, 3
- L-selenocysteine biosynthesis I (bacteria): 3, 3
- 2-oxoglutarate decarboxylation to succinyl-CoA: 3, 3
- photosynthetic 3-hydroxybutanoate biosynthesis (engineered): 3, 5
- Entner-Doudoroff pathway II (non-phosphorylative): 3, 5
- drosopterin and aurodrosopterin biosynthesis: 3, 3
- ADP-L-glycero-beta-D-manno-heptose biosynthesis: 3, 3
- formaldehyde oxidation I: 3, 3
- pentose phosphate pathway (oxidative branch) I: 3, 3
- pyruvate fermentation to ethanol I: 3, 10
- 2'-deoxy-alpha-D-ribose 1-phosphate degradation: 3, 6
- L-lysine fermentation to acetate and butanoate: 3, 6
- pyruvate fermentation to acetate IV: 3, 6
- pyruvate fermentation to isobutanol (engineered): 3, 8
- L-isoleucine biosynthesis II: 3, 8
- crotonate fermentation (to acetate and cyclohexane carboxylate): 3, 5
- pyruvate fermentation to butanoate: 3, 5
- pyruvate fermentation to butanol II (engineered): 3, 5
- glutaryl-CoA degradation: 3, 5
- pyruvate fermentation to butanol I: 3, 5
- N-acetylneuraminate and N-acetylmannosamine degradation I: 3, 4
- purine deoxyribonucleosides degradation II: 3, 2
- adenine salvage: 3, 4
- adenine and adenosine salvage V: 3, 3
- L-cysteine biosynthesis VI (reverse transsulfuration): 3, 3
- adenosine ribonucleotides de novo biosynthesis: 3, 3
- adenosine deoxyribonucleotides de novo biosynthesis II: 3, 5
- inosine-5'-phosphate biosynthesis III: 3, 3
- L-arabinose degradation I: 3, 5
- L-homoserine biosynthesis: 3, 4
- dipicolinate biosynthesis: 3, 5
- biotin-carboxyl carrier protein assembly: 3, 5
- glyoxylate assimilation: 3, 5
- reactive oxygen species degradation: 3, 6
- pyrimidine deoxyribonucleotides de novo biosynthesis IV: 3, 6
- pyrimidine deoxyribonucleotides biosynthesis from CTP: 3, 6
- L-phenylalanine biosynthesis I: 3, 5
- L-tyrosine biosynthesis I: 3, 4
- adenosylcobalamin salvage from cobalamin: 3, 2
- adenosylcobalamin biosynthesis from adenosylcobinamide-GDP I: 3, 3
- adenosylcobinamideGDP salvage from cobinamide II: 3, 3
- UTP and CTP dephosphorylation I: 3, 8
- pyrimidine deoxyribonucleosides degradation: 3, 3
- pyrimidine ribonucleosides salvage I: 3, 2
- CMP-8-amino-3,8-dideoxy-D-manno-octulosonate biosynthesis: 3, 4
- coenzyme A biosynthesis II (eukaryotic): 3, 3
- biotin biosynthesis from 8-amino-7-oxononanoate II: 3, 3
- vanchrobactin biosynthesis: 3, 2
- 2,3-dihydroxybenzoate biosynthesis: 3, 6
- dTMP de novo biosynthesis (mitochondrial): 3, 3
- tetrahydrofolate biosynthesis: 3, 3
- factor 430 biosynthesis: 3, 2
- cob(II)yrinate a,c-diamide biosynthesis I (early cobalt insertion): 3, 2
- flavin biosynthesis II (archaea): 3, 4
- thiazole component of thiamine diphosphate biosynthesis II: 3, 4
- GDP-L-fucose biosynthesis I (from GDP-D-mannose): 3, 2
- bacterial bioluminescence: 3, 4
- formaldehyde oxidation VII (THF pathway): 3, 2
- enterobacterial common antigen biosynthesis: 3, 4
- glycine biosynthesis II: 3, 4
- glycine cleavage: 3, 4
- guanosine deoxyribonucleotides de novo biosynthesis II: 3, 5
- glucosylglycerol biosynthesis: 3, 3
- sucrose degradation II (sucrose synthase): 3, 4
- chitin derivatives degradation: 3, 4
- L-proline biosynthesis I: 3, 3
- L-Ndelta-acetylornithine biosynthesis: 3, 3
- guanosine ribonucleotides de novo biosynthesis: 3, 3
- 6-hydroxymethyl-dihydropterin diphosphate biosynthesis I: 3, 3
- 6-hydroxymethyl-dihydropterin diphosphate biosynthesis III (Chlamydia): 3, 3
- guanosine nucleotides degradation II: 3, 11
- heme b biosynthesis II (oxygen-independent): 3, 5
- 3,8-divinyl-chlorophyllide a biosynthesis II (anaerobic): 3, 5
- 2-carboxy-1,4-naphthoquinol biosynthesis: 3, 4
- L-threonine degradation I: 3, 6
- nicotine biosynthesis: 3, 3
- superpathway of nicotine biosynthesis: 3, 3
- L-ascorbate degradation I (bacterial, anaerobic): 3, 5
- L-lyxose degradation: 3, 5
- L-lysine degradation I: 3, 4
- L-lysine degradation X: 3, 4
- NAD(P)/NADPH interconversion: 3, 18
- NAD biosynthesis from 2-amino-3-carboxymuconate semialdehyde: 3, 3
- aerobic respiration III (alternative oxidase pathway): 3, 20
- nitrate reduction X (dissimilatory, periplasmic): 3, 14
- tetrapyrrole biosynthesis II (from glycine): 3, 3
- L-serine biosynthesis I: 3, 3
- glycogen biosynthesis III (from alpha-maltose 1-phosphate): 3, 3
- heme b biosynthesis V (aerobic): 3, 4
- thiamine salvage IV (yeast): 3, 4
- thiamine formation from pyrithiamine and oxythiamine (yeast): 3, 4
- allantoin degradation IV (anaerobic): 3, 5
- L-rhamnose degradation I: 3, 3
- xyloglucan degradation II (exoglucanase): 3, 2
- fatty acid salvage: 3, 4
- seleno-amino acid biosynthesis (plants): 3, 4
- guadinomine B biosynthesis: 3, 4
- stearate biosynthesis II (bacteria and plants): 3, 6
- lipoprotein posttranslational modification: 3, 3
- biotin biosynthesis from 8-amino-7-oxononanoate III: 3, 3
- adeninyl adenosylcobamide biosynthesis from adenosylcobinamide-GDP: 3, 3
- benzimidazolyl adenosylcobamide biosynthesis from adenosylcobinamide-GDP: 3, 3
- 5-hydroxybenzimidazolyl adenosylcobamide biosynthesis from adenosylcobinamide-GDP: 3, 3
- 5-methoxybenzimidazolyl adenosylcobamide biosynthesis from adenosylcobinamide-GDP: 3, 3
- 5-methoxy-6-methylbenzimidazolyl adenosylcobamide biosynthesis from adenosylcobinamide-GDP: 3, 3
- 5-methylbenzimidazolyl adenosylcobamide biosynthesis from adenosylcobinamide-GDP: 3, 3
- 2-methyladeninyl adenosylcobamide biosynthesis from adenosylcobinamide-GDP: 3, 3
- dipyrromethane cofactor biosynthesis: 3, 1
- queuosine biosynthesis: 3, 3
- lipid IVA biosynthesis (2,3-diamino-2,3-dideoxy-D-glucopyranose-containing): 3, 3
- thiamine salvage II: 3, 4
- ketogluconate metabolism: 2, 3
- L-ascorbate biosynthesis VI (engineered pathway): 2, 3
- glycerol-3-phosphate shuttle: 2, 4
- quinate degradation I: 2, 2
- assimilatory sulfate reduction I: 2, 3
- phosphopantothenate biosynthesis III (archaebacteria): 2, 2
- peptidoglycan biosynthesis III (mycobacteria): 2, 3
- L-selenocysteine biosynthesis II (archaea and eukaryotes): 2, 2
- quinate degradation II: 2, 2
- 3-dehydroquinate biosynthesis I: 2, 5
- acyl carrier protein metabolism: 2, 4
- erythro-tetrahydrobiopterin biosynthesis I: 2, 2
- threo-tetrahydrobiopterin biosynthesis: 2, 2
- CMP-legionaminate biosynthesis I: 2, 2
- superpathway of glycolysis and the Entner-Doudoroff pathway: 2, 2
- PWY-8254: 2, 1
- L-threonine degradation IV: 2, 4
- pyruvate fermentation to ethanol III: 2, 7
- ethanol degradation I: 2, 7
- 2-deoxy-D-ribose degradation I: 2, 5
- ethanol degradation IV: 2, 3
- ethanol degradation II: 2, 6
- acetate and ATP formation from acetyl-CoA I: 2, 3
- methanogenesis from acetate: 2, 3
- pyruvate fermentation to acetate II: 2, 3
- 2-methylpropene degradation: 2, 5
- mevalonate pathway II (archaea): 2, 4
- (R)- and (S)-3-hydroxybutanoate biosynthesis (engineered): 2, 5
- isoprene biosynthesis II (engineered): 2, 4
- acetyl-CoA fermentation to butanoate: 2, 5
- mevalonate pathway III (archaea): 2, 4
- mevalonate pathway IV (archaea): 2, 4
- 2-deoxy-D-ribose degradation II: 2, 5
- mevalonate pathway I: 2, 4
- methyl tert-butyl ether degradation: 2, 5
- PWY66-429: 2, 5
- L-cysteine biosynthesis I: 2, 3
- fatty acid beta-oxidation (peroxisome, yeast): 2, 4
- 4-aminobenzoate biosynthesis: 2, 4
- autoinducer AI-2 biosynthesis I: 2, 2
- autoinducer AI-2 biosynthesis II (Vibrio): 2, 2
- adenine and adenosine salvage I: 2, 2
- (aminomethyl)phosphonate degradation: 2, 2
- glyphosate degradation III: 2, 2
- sulfate activation for sulfonation: 2, 3
- L-arginine degradation III (arginine decarboxylase/agmatinase pathway): 2, 3
- putrescine biosynthesis I: 2, 3
- L-threonine degradation II: 2, 2
- trehalose degradation VI (periplasmic): 2, 5
- allantoin degradation to ureidoglycolate II (ammonia producing): 2, 2
- putrescine degradation I: 2, 2
- spermidine biosynthesis III: 2, 3
- nitric oxide biosynthesis II (mammals): 2, 2
- L-glutamate degradation II: 2, 2
- L-asparagine degradation III (mammalian): 2, 4
- L-aspartate degradation II: 2, 3
- superpathway of L-aspartate and L-asparagine biosynthesis: 2, 4
- platensimycin biosynthesis: 2, 4
- 3-dehydroquinate biosynthesis II (archaea): 2, 4
- grixazone biosynthesis: 2, 4
- spermidine biosynthesis II: 2, 4
- ectoine biosynthesis: 2, 4
- L-methionine biosynthesis IV: 2, 4
- norspermidine biosynthesis: 2, 4
- glycine betaine biosynthesis I (Gram-negative bacteria): 2, 2
- choline degradation I: 2, 2
- beta-D-glucuronide and D-glucuronate degradation: 2, 2
- L-isoleucine biosynthesis V: 2, 2
- L-alanine biosynthesis I: 2, 2
- superoxide radicals degradation: 2, 5
- citrate degradation: 2, 2
- adenosylcobalamin biosynthesis from adenosylcobinamide-GDP II: 2, 2
- adenosylcobinamide-GDP biosynthesis from cobyrinate a,c-diamide: 2, 2
- UTP and CTP de novo biosynthesis: 2, 3
- homocysteine and cysteine interconversion: 2, 3
- pyrimidine ribonucleosides salvage III: 2, 3
- pyrimidine ribonucleosides salvage II: 2, 3
- pyrimidine ribonucleosides degradation: 2, 2
- D-arabinose degradation I: 2, 2
- anguibactin biosynthesis: 2, 2
- vibriobactin biosynthesis: 2, 2
- acinetobactin biosynthesis: 2, 2
- bacillibactin biosynthesis: 2, 2
- sophorosyloxydocosanoate deacetylation: 2, 1
- hydrogen to dimethyl sulfoxide electron transfer: 2, 9
- formate to dimethyl sulfoxide electron transfer: 2, 9
- dTDP-D-olivose, dTDP-D-oliose and dTDP-D-mycarose biosynthesis: 2, 2
- dTDP-D-desosamine biosynthesis: 2, 2
- dTDP-D-forosamine biosynthesis: 2, 2
- dTDP-beta-L-4-epi-vancosamine biosynthesis: 2, 2
- dTDP-L-rhamnose biosynthesis: 2, 2
- dTDP-D-beta-fucofuranose biosynthesis: 2, 2
- dTDP-4-O-demethyl-beta-L-noviose biosynthesis: 2, 2
- dTDP-alpha-D-mycaminose biosynthesis: 2, 2
- dTDP-D-ravidosamine and dTDP-4-acetyl-D-ravidosamine biosynthesis: 2, 2
- dTDP-6-deoxy-alpha-D-allose biosynthesis: 2, 2
- dTDP-beta-L-digitoxose biosynthesis: 2, 2
- dTDP-L-megosamine biosynthesis: 2, 2
- dTDP-L-daunosamine biosynthesis: 2, 2
- dTDP-3-acetamido-3,6-dideoxy-alpha-D-glucose biosynthesis: 2, 2
- dTDP-3-acetamido-alpha-D-fucose biosynthesis: 2, 2
- dTDP-L-mycarose biosynthesis: 2, 2
- dTDP-N-acetylviosamine biosynthesis: 2, 2
- dTDP-L-olivose biosynthesis: 2, 2
- pyrimidine deoxyribonucleotide phosphorylation: 2, 2
- pyrimidine deoxyribonucleotides dephosphorylation: 2, 2
- methyl ketone biosynthesis (engineered): 2, 2
- unsaturated, even numbered fatty acid beta-oxidation: 2, 2
- polyphosphate metabolism: 2, 4
- flavin biosynthesis IV (mammalian): 2, 1
- 5,6-dimethylbenzimidazole biosynthesis I (aerobic): 2, 5
- nitrate reduction III (dissimilatory): 2, 12
- trans, trans-farnesyl diphosphate biosynthesis: 2, 2
- bisabolene biosynthesis (engineered): 2, 2
- all-trans-farnesol biosynthesis: 2, 2
- fucose degradation: 2, 2
- lactate biosynthesis (archaea): 2, 2
- GABA shunt: 2, 3
- nicotine degradation I (pyridine pathway): 2, 2
- 4-aminobutanoate degradation II: 2, 2
- 4-aminobutanoate degradation V: 2, 3
- 4-aminobutanoate degradation III: 2, 2
- D-galactose detoxification: 2, 2
- tetrahydrofolate salvage from 5,10-methenyltetrahydrofolate: 2, 2
- Salmonella enterica serotype O:54 O antigen biosynthesis: 2, 2
- Escherichia coli serotype O:1B/Salmonella enterica serotype O:42 O antigen biosynthesis: 2, 2
- Escherichia coli serotype O:85/Salmonella enterica serotype O:17 O antigen biosynthesis: 2, 2
- UDP-alpha-D-glucose biosynthesis I: 2, 3
- sucrose degradation III (sucrose invertase): 2, 2
- trehalose degradation I (low osmolarity): 2, 2
- trehalose degradation V: 2, 2
- trehalose degradation II (cytosolic): 2, 3
- GDP-glucose biosynthesis: 2, 2
- L-idonate degradation: 2, 2
- N-acetylglucosamine degradation I: 2, 3
- L-glutamate biosynthesis I: 2, 12
- glutathione-peroxide redox reactions: 2, 2
- glutathione biosynthesis: 2, 2
- L-ornithine biosynthesis II: 2, 2
- glycerol degradation I: 2, 4
- glycolate and glyoxylate degradation II: 2, 3
- glycerophosphodiester degradation: 2, 5
- glycine betaine degradation I: 2, 4
- methylglyoxal degradation I: 2, 2
- PWY-5386-1: 2, 2
- 6-hydroxymethyl-dihydropterin diphosphate biosynthesis IV (Plasmodium): 2, 2
- tetrahydromonapterin biosynthesis: 2, 2
- guanine and guanosine salvage: 2, 3
- 6-hydroxymethyl-dihydropterin diphosphate biosynthesis II (Methanocaldococcus): 2, 2
- tetrahydromethanopterin biosynthesis: 2, 2
- S-adenosyl-L-methionine cycle II: 2, 4
- L-methionine biosynthesis III: 2, 2
- L-threonine biosynthesis: 2, 2
- Entner-Doudoroff shunt: 2, 2
- D-glucosaminate degradation: 2, 19
- UDP-N-acetyl-D-galactosamine biosynthesis III: 2, 2
- methylglyoxal degradation V: 2, 2
- (Kdo)2-lipid A biosynthesis I: 2, 2
- N-end rule pathway I (prokaryotic): 2, 1
- fatty acid biosynthesis initiation I: 2, 5
- crotonyl-CoA/ethylmalonyl-CoA/hydroxybutyryl-CoA cycle (engineered): 2, 3
- beta-1,4-D-mannosyl-N-acetyl-D-glucosamine degradation: 2, 4
- D-mannose degradation I: 2, 19
- beta-(1,4)-mannan degradation: 2, 4
- 1,5-anhydrofructose degradation: 2, 2
- formate assimilation into 5,10-methylenetetrahydrofolate: 2, 1
- reductive acetyl coenzyme A pathway I (homoacetogenic bacteria): 2, 1
- peptidoglycan biosynthesis I (meso-diaminopimelate containing): 2, 2
- NAD phosphorylation and transhydrogenation: 2, 3
- mitochondrial NADPH production (yeast): 2, 14
- NAD phosphorylation and dephosphorylation: 2, 3
- aerobic respiration I (cytochrome c): 2, 19
- NADH to cytochrome bd oxidase electron transfer I: 2, 18
- NADH to cytochrome bo oxidase electron transfer I: 2, 17